Galactose metabolism in Anaerotruncus colihominis
Subsystem of 169435.91 (emmamglass/ProbioticsAndWomensHealth), a genome-scale metabolic model of Anaerotruncus colihominis. It holds 12 reactions and 16 genes.
The model file names no subsystems; reactions are grouped by the subsystem or pathway that their identifiers have in BiGG, VMH, KEGG or MetaCyc, so a group may be only a fragment of its pathway.
Gene identifiers with a prefix, such as rus:RBI_I00410, appear to be sequence matches in KEGG and can belong to other species.

1. 4-epimerase (rxn38829_c), EC 5.1.3.2
   UDP-glucose ⇌ UDP-galactose  (cytosol)
   Genes: rus:RBI_I00410 or hdi:HDIA_0883

2. UDP-D-galactopyranose furanomutase (rxn00358_c), EC 5.4.99.9
   UDP-galactose ⇌ UDP-D-galacto-1,4-furanose  (cytosol)
   Genes: bcac:CGC64_13055 or cck:Ccar_02120 or bmet:BMMGA3_15525

3. UDPglucose:alpha-D-galactose-1-phosphate uridylyltransferase (rxn00701_c), EC 2.7.7.12
   UDP-glucose + D-Galactose 1-phosphate ⇌ UDP-galactose + Glucose-1-phosphate  (cytosol)
   Genes: eha:Ethha_0759

4. ATP:D-galactose 1-phosphotransferase (rxn34770_c), EC 2.7.1.6
   Galactose + ATP ⇌ D-Galactose 1-phosphate + ADP + H+  (cytosol)
   Genes: rus:RBI_II00503

5. ATP:D-tagatose 6-phosphotransferase (rxn02094_c), EC 2.7.1.101
   D-Tagatose + ATP ⇌ D-Tagatose 6-phosphate + ADP + H+  (cytosol)
   Genes: hor:Hore_22680

6. CTP:D-Tagatose 6-phosphate 1-phosphotransferase (rxn32803_c), EC 2.7.1.11
   CTP + D-Tagatose 6-phosphate ⇌ H+ + CDP + D-Tagatose 1,6-biphosphate  (cytosol)
   Genes: ccel:CCDG5_0972

7. D-Tagatose 1,6-Bisphosphate D-Glyceraldehyde-3-Phosphate-Lyase (Glycerone-Phosphate-Forming) (rxn00787_c), EC 4.1.2.40
   D-Tagatose 1,6-biphosphate ⇌ Glycerone-phosphate + Glyceraldehyde3-phosphate  (cytosol)
   Genes: cdf:CD630_30740 or cbei:LF65_05286

8. ITP:D-Tagatose 6-phosphate 1-phosphotransferase (rxn32571_c), EC 2.7.1.11
   ITP + D-Tagatose 6-phosphate ⇌ H+ + IDP + D-Tagatose 1,6-biphosphate  (cytosol)
   Genes: ccel:CCDG5_0972

9. UTP:D-Tagatose 6-phosphate 1-phosphotransferase (rxn32492_c), EC 2.7.1.11
   UTP + D-Tagatose 6-phosphate ⇌ UDP + H+ + D-Tagatose 1,6-biphosphate  (cytosol)
   Genes: ccel:CCDG5_0972

10. ATP:D-tagatose-6-phosphate 1-phosphotransferase (rxn33087_c), EC 2.7.1.11, 2.7.1.144, 2.7.1.56
   ATP + D-Tagatose 6-phosphate ⇌ ADP + H+ + D-Tagatose 1,6-biphosphate  (cytosol)
   Genes: ccel:CCDG5_0972 or ral:Rumal_1631

11. D-Galactonate hydro-lyase (rxn02173_c), EC 4.2.1.6
   D-Galactonate → 2-Dehydro-3-deoxy-D-galactonate + H2O  (cytosol)
   Genes: pnp:IJ22_50800 or capr:EQM14_10240 or capr:EQM14_10260

12. ATP:2-dehydro-3-deoxy-galactonokinase (rxn02429_c), EC 2.7.1.178, 2.7.1.58
   2-Dehydro-3-deoxy-D-galactonate + ATP ⇌ ADP + H+ + 2-Dehydro-3-deoxy-D-galactonate 6-phosphate  (cytosol)
   Genes: yma:DA391_02440